L-lysine biosynthesis II in Streptococcus gordonii str. Challis substr. CH1
Subsystem of Generated by homology with MetaCyc database (JunGeng/Microbiota-D3), a genome-scale metabolic model of Streptococcus gordonii str. Challis substr. CH1. It holds 5 reactions and 5 genes.

1. 4-hydroxy-tetrahydrodipicolinate synthase, EC 4.3.3.7
   L-aspartate 4-semialdehyde + pyruvate → (2S,4S)-4-hydroxy-2,3,4,5-tetrahydrodipicolinate + H+ + H2O  (system)
   Genes: WP_012000606.1
   Evidence: PMID 20503968

2. 4-hydroxy-tetrahydrodipicolinate reductase, EC 1.17.1.8
   (2S,4S)-4-hydroxy-2,3,4,5-tetrahydrodipicolinate + NADH-P-OR-NOP + H+ → (S)-2,3,4,5-tetrahydrodipicolinate + NAD(P)+ + H2O  (system)
   Genes: WP_012000527.1
   Evidence: PMID 4378965

3. diaminopimelate decarboxylase, EC 4.1.1.20
   meso-diaminopimelate + H+ → CO2 + L-lysine  (system)
   Genes: WP_012130734.1

4. aspartate kinase;aspartokinase, EC 2.7.2.4
   ATP + L-aspartate → ADP + L-aspartyl-4-phosphate  (system)
   Genes: WP_012130754.1

5. aspartate semialdehyde dehydrogenase;aspartate-beta-semialdehyde dehydrogenase;aspartate-semialdehyde dehydrogenase, EC 1.2.1.11
   L-aspartate 4-semialdehyde + NADP+ + phosphate ⇌ L-aspartyl-4-phosphate + NADPH + H+  (system)
   Genes: WP_012000607.1

Genes: WP_012000606.1, WP_012130734.1, WP_012000527.1, WP_012130754.1, WP_012000607.1